One subsystem of The Consensus Genome-Scale Metabolic Model of Yeast (hongzhonglu/digital_cell_course), a genome-scale metabolic model of Saccharomyces cerevisiae S288C: 10 reactions and 9 genes.

1. hydroxymethylglutaryl CoA synthase, EC 2.3.3.10
   acetoacetyl-CoA + acetyl-CoA + H2O → 3-hydroxy-3-methylglutaryl-CoA + CoA + H+  (cytoplasm)
   Genes: ERG13 [YML126C]
   Note: alternative MetaNetX ID MNXR100660 (PR #220)

2. hydroxymethylglutaryl CoA reductase, EC 1.1.1.34
   3-hydroxy-3-methylglutaryl-CoA + 2 H+ + 2 NADPH → (R)-mevalonate + CoA + 2 NADP(+)  (cytoplasm)
   Genes: HMG2 [YLR450W] or HMG1 [YML075C]
   Note: alternative MetaNetX ID MNXR100659 (PR #220)

3. mevalonate kinase (atp), EC 2.7.1.36
   (R)-mevalonate + ATP → (R)-5-phosphomevalonic acid + ADP + H+  (cytoplasm)
   Genes: ERG12 [YMR208W]

4. phosphomevalonate kinase, EC 2.7.4.2
   (R)-5-phosphomevalonic acid + ATP → (R)-5-diphosphomevalonic acid + ADP  (cytoplasm)
   Genes: ERG8 [YMR220W]

5. mevalonate pyrophoshate decarboxylase, EC 4.1.1.33
   (R)-5-diphosphomevalonic acid + ATP → ADP + CO2 + isopentenyl diphosphate + phosphate  (cytoplasm)
   Genes: MVD1 [YNR043W]

6. dimethylallyltranstransferase, EC 2.5.1.1, 2.5.1.10
   isopentenyl diphosphate + prenyl diphosphate(3-) → diphosphate + geranyl diphosphate  (cytoplasm)
   Genes: ERG20 [YJL167W]

7. geranyltranstransferase, EC 2.5.1.1, 2.5.1.10
   geranyl diphosphate + isopentenyl diphosphate → farnesyl diphosphate + diphosphate  (cytoplasm)
   Genes: ERG20 [YJL167W]

8. isopentenyl-diphosphate D-isomerase, EC 5.3.3.2
   isopentenyl diphosphate ⇌ prenyl diphosphate(3-)  (cytoplasm)
   Genes: IDI1 [YPL117C]

9. hydroxymethylglutaryl CoA synthase, EC 2.3.3.10
   acetoacetyl-CoA + acetyl-CoA + H2O → 3-hydroxy-3-methylglutaryl-CoA + CoA + H+  (mitochondrion)
   Genes: ERG13 [YML126C]

10. S-Adenosyl-L-methionine:protein-C-terminal-S-farnesyl-L-cysteine O-methyltransferase, EC 2.1.1.100
   S-adenosyl-L-methionine + Protein C-terminal S-farnesyl-L-cysteine ⇌ S-adenosyl-L-homocysteine + Protein C-terminal S-farnesyl-L-cysteine methyl ester  (cytoplasm)
   Genes: STE14 [YDR410C]
   Note: added after new annotation (PR #142)

Genes: ERG20, HMG2, HMG1, ERG13, IDI1, ERG12, MVD1, ERG8, STE14

Subsystem: Terpenoid backbone biosynthesis